A KEGG organism pathway
Organism: Staphylococcus aureus subsp. aureus 71193 (MSSA) (Prokaryotes > Bacteria > Bacilli > Staphylococcus)
Derived from the reference map by orthology, which does not show that the pathway is active here.

Reaction sequence 1 (genes listed for only part of it)
1) Triacylglycerol => 1,2-Diacyl-sn-glycerol. Triacylglycerol + H2O <=> 1,2-Diacyl-sn-glycerol + Fatty acid (R02250, EC 3.1.1.3). Catalysed by triacylglycerol lipase: ST398NM01_0333, ST398NM01_2721.
2) 1,2-Diacyl-sn-glycerol => 1-Acylglycerol. 1,2-Diacyl-sn-glycerol + H2O <=> 1-Acylglycerol + Fatty acid (R02687, EC 3.1.1.3). Catalysed by triacylglycerol lipase: ST398NM01_0333, ST398NM01_2721.
3) 1-Acylglycerol => Glycerol. Reaction R01351. No gene is listed for this step.

Further reactions
- 1-Acyl-sn-glycerol 3-phosphate => Phosphatidate. Phosphatidate + CoA <=> 1-Acyl-sn-glycerol 3-phosphate + Acyl-CoA (R02241, EC 2.3.1.51). Catalysed by 1-acyl-sn-glycerol-3-phosphate acyltransferase: ST398NM01_1779.
- Glycerol => sn-Glycerol 3-phosphate. ATP + Glycerol <=> ADP + sn-Glycerol 3-phosphate (R00847, EC 2.7.1.30). Catalysed by glycerol kinase: ST398NM01_1302.
- Acyl phosphate + sn-Glycerol 3-phosphate => 1-Acyl-sn-glycerol 3-phosphate. Acyl phosphate + sn-Glycerol 3-phosphate <=> 1-Acyl-sn-glycerol 3-phosphate + Orthophosphate (R12241, EC 2.3.1.275). Catalysed by acyl phosphate:glycerol-3-phosphate acyltransferase: ST398NM01_1355.
- 1,2-Diacyl-sn-glycerol => Phosphatidate. ATP + 1,2-Diacyl-sn-glycerol <=> ADP + Phosphatidate (R02240, EC 2.7.1.107). Catalysed by diacylglycerol kinase (ATP): ST398NM01_1991.
- 1,2-Diacyl-sn-glycerol => 3-D-Glucosyl-1,2-diacylglycerol. UDP-glucose + 1,2-Diacyl-sn-glycerol <=> UDP + 3-D-Glucosyl-1,2-diacylglycerol (R02689, EC 2.4.1.315). Catalysed by processive 1,2-diacylglycerol beta-glucosyltransferase: ST398NM01_1013.
- 3-D-Glucosyl-1,2-diacylglycerol => Diglucosyldiacylglycerol. 3-D-Glucosyl-1,2-diacylglycerol + UDP-glucose <=> Diglucosyldiacylglycerol + UDP (R04377, EC 2.4.1.315). Catalysed by processive 1,2-diacylglycerol beta-glucosyltransferase: ST398NM01_1013.
- Diglucosyldiacylglycerol => Glycerophosphoglycoglycerolipid. Phosphatidylglycerol + Diglucosyldiacylglycerol <=> 1,2-Diacyl-sn-glycerol + Glycerophosphoglycoglycerolipid (R05081, EC 2.7.8.20). Catalysed by lipoteichoic acid synthase: ST398NM01_0796.
- alpha-Kojibiosyldiacylglycerol => Glycerophosphoglycoglycerolipid. Phosphatidylglycerol + alpha-Kojibiosyldiacylglycerol <=> 1,2-Diacyl-sn-glycerol + Glycerophosphoglycoglycerolipid (R10849, EC 2.7.8.20). Catalysed by lipoteichoic acid synthase: ST398NM01_0796.
- Glycerone => Glycerone phosphate. Phosphoenolpyruvate + Glycerone <=> Pyruvate + Glycerone phosphate (R01012, EC 2.7.1.121). Catalysed by phosphoenolpyruvate---glycerone phosphotransferase subunit DhaK: ST398NM01_0728; phosphoenolpyruvate---glycerone phosphotransferase subunit DhaL: ST398NM01_0729; phosphoenolpyruvate---glycerone phosphotransferase subunit DhaM: ST398NM01_0730.
- D-Glyceraldehyde <=> D-Glycerate. D-Glyceraldehyde + NAD+ + H2O <=> D-Glycerate + NADH + H+ (R01752, EC 1.2.1.3). Catalysed by aldehyde dehydrogenase (NAD+): ST398NM01_0181, ST398NM01_2164.
- D-Glycerate => 2-Phospho-D-glycerate. D-Glycerate + ATP <=> 2-Phospho-D-glycerate + ADP (R08572, EC 2.7.1.165). Catalysed by glycerate 2-kinase: ST398NM01_0818, ST398NM01_2484.
- Acyl-[acyl-carrier protein] => Acyl phosphate. Acyl-[acyl-carrier protein] + Orthophosphate <=> Acyl phosphate + Acyl-carrier protein (R12240, EC 2.3.1.274). Catalysed by phosphate acyltransferase: ST398NM01_1228.

The pathway described above: Glycerolipid metabolism - Staphylococcus aureus subsp. aureus 71193 (MSSA)
KEGG pathway sud00561
Class: Metabolism > Lipid metabolism
